B_hansenii (behzadk/ParaGEM): Transport
Organism: an organism or community that the file does not name
83 reactions and 73 genes.
The model file names no subsystems; reactions are grouped by the subsystem or pathway that their identifiers have in BiGG, VMH, KEGG or MetaCyc, so a group may be only a fragment of its pathway.

1. 2 Phosphoglycolate transport inout via proton symport
   H+ [extracellular space] + 2-Phosphoglycolate [extracellular space] ⇌ 2-Phosphoglycolate [cytosol] + H+ [cytosol]

2. 4-hydroxy-L-threonine transport
   4-Hydroxy-L-threonine [extracellular space] ⇌ 4-Hydroxy-L-threonine [periplasm]

3. 5 Methylthio D ribose transport inout via proton symport
   5-Methylthio-D-ribose [extracellular space] + H+ [extracellular space] ⇌ 5-Methylthio-D-ribose [cytosol] + H+ [cytosol]

4. 6 Phospho D gluconate transport inout via proton symport
   H+ [extracellular space] + 6-Phospho-D-gluconate [extracellular space] ⇌ 6-Phospho-D-gluconate [cytosol] + H+ [cytosol]

5. L arabinitol transport via passive diffusion
   L Arabinitol [extracellular space] ⇌ L Arabinitol [cytosol]

6. L-arabinose transport via proton symport
   L-Arabinose [extracellular space] + H+ [extracellular space] ⇌ L-Arabinose [cytosol] + H+ [cytosol]
   Genes: EEX20403_1

7. Beta Alanine transport in via proton symport
   Beta-Alanine [extracellular space] + H+ [extracellular space] → Beta-Alanine [cytosol] + H+ [cytosol]
   Genes: EEX21323_1

8. R R  butanediol transport
   R R 2 3 Butanediol [cytosol] ⇌ R R 2 3 Butanediol [extracellular space]

9. Calcium efflux  via ABC system, EC 3.6.3, 3.6.3.8
   ATP [cytosol] + Calcium [cytosol] + H2O [cytosol] → ADP [cytosol] + H+ [cytosol] + Phosphate [cytosol] + Calcium [extracellular space]
   Genes: EEX21297_1

10. Cadmium transport out via ABC system, EC 3.6.3.46
   ATP [cytosol] + Cadmium [cytosol] + H2O [cytosol] → ADP [cytosol] + H+ [cytosol] + Phosphate [cytosol] + Cadmium [extracellular space]
   Genes: EEX21285_1

11. Choline sulfate transport in via ABC system
   ATP [cytosol] + H2O [cytosol] + Choline sulfate [extracellular space] → ADP [cytosol] + H+ [cytosol] + Phosphate [cytosol] + Choline sulfate [cytosol]

12. Citrate transport in via Zn complex
   Citrate [extracellular space] + H+ [extracellular space] + Zinc [extracellular space] → Citrate [cytosol] + H+ [cytosol] + Zinc [cytosol]

13. D-alanine transport via proton symport
   D-Alanine [extracellular space] + H+ [extracellular space] ⇌ D-Alanine [cytosol] + H+ [cytosol]
   Genes: EEX21294_1 or EEX22392_1

14. Dodecanoate transport via proton symport
   Dodecanoate (n-C12:0) [periplasm] + H+ [periplasm] → Dodecanoate (n-C12:0) [cytosol] + H+ [cytosol]

15. Dextrin transport in via proton symport
   H+ [extracellular space] + Dextrin [extracellular space] → H+ [cytosol] + Dextrin [cytosol]

16. Dipeptide transport via ABC system  cgly
   ATP [cytosol] + H2O [cytosol] + Cys-Gly [extracellular space] → ADP [cytosol] + Cys-Gly [cytosol] + H+ [cytosol] + Phosphate [cytosol]
   Genes: EEX22263_1 and EEX22264_1 and EEX22265_1 and EEX22267_1

17. D-serine transport via proton symport
   H+ [extracellular space] + D-Serine [extracellular space] ⇌ H+ [cytosol] + D-Serine [cytosol]
   Genes: EEX21294_1

18. Iron (II) transport via ABC system
   ATP [cytosol] + H2O [cytosol] + Fe2+ [extracellular space] → ADP [cytosol] + Fe2+ [cytosol] + H+ [cytosol] + Phosphate [cytosol]
   Genes: EEX21286_1 or EEX21634_1 or EEX23045_1 or (EEX21325_1 and EEX23044_1)

19. Iron (III) transport via ABC system, EC 3.6.3.30
   ATP [cytosol] + H2O [cytosol] + Fe3+ [extracellular space] → ADP [cytosol] + Fe3+ [cytosol] + H+ [cytosol] + Phosphate [cytosol]
   Genes: EEX20364_1 and EEX20365_1 and EEX21227_1

20. Iron  III  dicitrate transport via ABC system
   ATP [cytosol] + H2O [cytosol] + 2 Citrate [extracellular space] + Fe3+ [extracellular space] → ADP [cytosol] + 2 Citrate [cytosol] + Fe3+ [cytosol] + H+ [cytosol] + Phosphate [cytosol]
   Genes: EEX20363_1 and EEX20364_1 and EEX22558_1

21. Folate transport via proton simport
   H+ [extracellular space] + Folate [extracellular space] ⇌ H+ [cytosol] + Folate [cytosol]

22. Fumarate reversible transport via symport
   Fumarate [extracellular space] + H+ [extracellular space] ⇌ Fumarate [cytosol] + H+ [cytosol]

23. D-galactose transport via ABC system, EC 3.6.3.17
   ATP [cytosol] + H2O [cytosol] + D-Galactose [extracellular space] → ADP [cytosol] + D-Galactose [cytosol] + H+ [cytosol] + Phosphate [cytosol]
   Genes: EEX23116_1 and EEX23120_1 and EEX23121_1

24. Galactitol transport via PEP:Pyr PTS
   Phosphoenolpyruvate [cytosol] + Galactitol [extracellular space] → Galactitol 1-phosphate [cytosol] + Pyruvate [cytosol]

25. D-galacturonate transport via proton symport, reversible
   D-Galacturonate [extracellular space] + H+ [extracellular space] ⇌ D-Galacturonate [cytosol] + H+ [cytosol]

26. D-glucosamine transport via PEP:Pyr PTS
   Phosphoenolpyruvate [cytosol] + D-Glucosamine [extracellular space] → D-Glucosamine 6-phosphate [cytosol] + Pyruvate [cytosol]
   Genes: EEX20724_1 and EEX20726_1 and EEX20933_1

27. D-glucose transport via ABC system, EC 3.6.3.17
   ATP [cytosol] + H2O [cytosol] + D-Glucose [extracellular space] → ADP [cytosol] + D-Glucose [cytosol] + H+ [cytosol] + Phosphate [cytosol]
   Genes: EEX21417_1 and EEX21441_1 and EEX21442_1

28. D-gluconate transport via proton symport, reversible
   D-Gluconate [extracellular space] + H+ [extracellular space] ⇌ D-Gluconate [cytosol] + H+ [cytosol]

29. D-glucuronate transport via proton symport, reversible
   D-Glucuronate [extracellular space] + H+ [extracellular space] ⇌ D-Glucuronate [cytosol] + H+ [cytosol]

30. L-glutamate transport via ABC system, EC 3.6.3.21
   ATP [cytosol] + H2O [cytosol] + L-Glutamate [extracellular space] → ADP [cytosol] + L-Glutamate [cytosol] + H+ [cytosol] + Phosphate [cytosol]
   Genes: EEX22255_1 and EEX22311_1

31. Glucan transport via ATP transporter
   ATP [cytosol] + H2O [cytosol] + Beta-1,3/1,4-glucan (Barley, n=6, Glc beta1->3,4 Glc) [extracellular space] → ADP [cytosol] + H+ [cytosol] + Phosphate [cytosol] + Beta-1,3/1,4-glucan (Barley, n=6, Glc beta1->3,4 Glc) [cytosol]

32. Glucan transport via ATP transporter
   ATP [cytosol] + H2O [cytosol] + Beta-1,3/1,4-glucan (Barley, n=4, Glc beta1->3,4 Glc) [extracellular space] → ADP [cytosol] + H+ [cytosol] + Phosphate [cytosol] + Beta-1,3/1,4-glucan (Barley, n=4, Glc beta1->3,4 Glc) [cytosol]

33. Glycine betaine transport via ABC system
   ATP [cytosol] + H2O [cytosol] + Glycine betaine [extracellular space] → ADP [cytosol] + Glycine betaine [cytosol] + H+ [cytosol] + Phosphate [cytosol]

34. Glycine betaine transport via proton symport, reversible
   Glycine betaine [extracellular space] + H+ [extracellular space] ⇌ Glycine betaine [cytosol] + H+ [cytosol]
   Genes: EEX20542_1

35. Sn-Glycerol 3-phosphate transport via ABC system, EC 3.6.3.20
   ATP [cytosol] + H2O [cytosol] + Glycerol 3-phosphate [extracellular space] → ADP [cytosol] + Glycerol 3-phosphate [cytosol] + H+ [cytosol] + Phosphate [cytosol]
   Genes: EEX21414_1 and EEX21415_1 and EEX21416_1

36. Hydrogen transport
   H2 [cytosol] ⇌ H2 [extracellular space]

37. L histidine reversible transport via proton symport
   H+ [extracellular space] + L-Histidine [extracellular space] ⇌ H+ [cytosol] + L-Histidine [cytosol]

38. Indoleacetaldehyde transport  extracellular
   Indole 3 acetaldehyde [cytosol] ⇌ Indole 3 acetaldehyde [extracellular space]

39. L isoleucine reversible transport via proton symport
   H+ [extracellular space] + L-Isoleucine [extracellular space] ⇌ H+ [cytosol] + L-Isoleucine [cytosol]
   Genes: EEX20351_1

40. Inositol transport in via proton symport
   H+ [extracellular space] + Myo-Inositol [extracellular space] ⇌ H+ [cytosol] + Myo-Inositol [cytosol]

41. Potassium ABC transporter, EC 3.6.3.12
   ATP [cytosol] + H2O [cytosol] + Potassium [extracellular space] → ADP [cytosol] + H+ [cytosol] + Potassium [cytosol] + Phosphate [cytosol]
   Genes: EEX21034_1 and EEX21035_1 and EEX21036_1

42. Lactose transport via ABC system (import)
   ATP [cytosol] + H2O [cytosol] + Lactose [extracellular space] → ADP [cytosol] + H+ [cytosol] + Lactose [cytosol] + Phosphate [cytosol]
   Genes: EEX21204_1 and EEX21205_1 and EEX23065_1

43. L leucine reversible transport via proton symport
   H+ [extracellular space] + L-Leucine [extracellular space] ⇌ H+ [cytosol] + L-Leucine [cytosol]
   Genes: EEX20351_1

44. Laminoribiose transport via ABC-transporter
   ATP [cytosol] + H2O [cytosol] + Laminaribiose [extracellular space] → ADP [cytosol] + H+ [cytosol] + Phosphate [cytosol] + Laminaribiose [cytosol]

45. Malate HNa lactate antiporter
   L-Lactate [cytosol] + Sodium [cytosol] + 2 H+ [extracellular space] + L-Malate [extracellular space] → 2 H+ [cytosol] + L-Malate [cytosol] + L-Lactate [extracellular space] + Sodium [extracellular space]
   Genes: EEX20822_1

46. Maltose transport via ABC system, EC 3.6.3.19
   ATP [cytosol] + H2O [cytosol] + Maltose [extracellular space] → ADP [cytosol] + H+ [cytosol] + Maltose [cytosol] + Phosphate [cytosol]
   Genes: EEX21417_1 and EEX21441_1 and EEX21442_1

47. MALTHPabc
   ATP [cytosol] + H2O [cytosol] + Maltoheptaose [extracellular space] → ADP [cytosol] + H+ [cytosol] + Maltoheptaose [cytosol] + Phosphate [cytosol]
   Genes: EEX21417_1 and EEX21441_1 and EEX21442_1

48. MAN1P transport inout via proton symport
   H+ [extracellular space] + D-Mannose 1-phosphate [extracellular space] ⇌ H+ [cytosol] + D-Mannose 1-phosphate [cytosol]

49. Magnesium transport via ABC system, EC 3.6.3.2
   ATP [cytosol] + H2O [cytosol] + Magnesium [extracellular space] → ADP [cytosol] + H+ [cytosol] + Magnesium [cytosol] + Phosphate [cytosol]
   Genes: EEX20680_1

50. Magnesium transport in/out via permease (no H+)
   Magnesium [extracellular space] → Magnesium [cytosol]
   Genes: EEX20978_1 or EEX22876_1

51. Manganese transport in via proton symport
   H+ [extracellular space] + Mn2+ [extracellular space] → H+ [cytosol] + Mn2+ [cytosol]

52. Molybdate transport via ABC system, EC 3.6.3.29
   ATP [cytosol] + H2O [cytosol] + Molybdate [extracellular space] → ADP [cytosol] + H+ [cytosol] + Molybdate [cytosol] + Phosphate [cytosol]

53. Sodium proton antiporter (H:NA is 2)
   Sodium [cytosol] + 2 H+ [extracellular space] → 2 H+ [cytosol] + Sodium [extracellular space]
   Genes: EEX22869_1

54. Octadecanoate transport via proton symport
   H+ [periplasm] + Octadecanoate (n-C18:0) [periplasm] → H+ [cytosol] + Octadecanoate (n-C18:0) [cytosol]

55. Octadecenoate transport via proton symport
   H+ [periplasm] + Octadecenoate (n-C18:1) [periplasm] → H+ [cytosol] + Octadecenoate (n-C18:1) [cytosol]

56. Phosphate transport via ABC system, EC 3.6.3.27
   ATP [cytosol] + H2O [cytosol] + Phosphate [extracellular space] → ADP [cytosol] + H+ [cytosol] + 2 Phosphate [cytosol]
   Genes: EEX23181_1 or (EEX23181_1 and EEX23182_1 and EEX23183_1 and EEX23184_1)

57. Phosphate transport in/out via three Na+ symporter
   3 Sodium [extracellular space] + Phosphate [extracellular space] → 3 Sodium [cytosol] + Phosphate [cytosol]
   Genes: EEX21359_1

58. Putrescine transport via ABC system, EC 3.6.3.31
   ATP [cytosol] + H2O [cytosol] + Putrescine [extracellular space] → ADP [cytosol] + H+ [cytosol] + Phosphate [cytosol] + Putrescine [cytosol]
   Genes: EEX21562_1 and EEX21563_1 and EEX21564_1 and EEX21565_1

59. Raffinose transport in via proton symport
   H+ [extracellular space] + Raffinose [extracellular space] → H+ [cytosol] + Raffinose [cytosol]

60. D-ribose transport via ABC system, EC 3.6.3.17
   ATP [cytosol] + H2O [cytosol] + D-Ribose [extracellular space] → ADP [cytosol] + H+ [cytosol] + Phosphate [cytosol] + D-Ribose [cytosol]
   Genes: EEX21417_1 and EEX21441_1 and EEX21442_1

61. Riboflavin transport in via proton symport
   H+ [extracellular space] + Riboflavin [extracellular space] → H+ [cytosol] + Riboflavin [cytosol]
   Genes: EEX22310_1

62. Ferredoxin:NAD oxidoreductase ( 2 protons traslocation)
   3 H+ [cytosol] + NAD+ [cytosol] + Ferredoxin (reduced form 4:2) [cytosol] → NADH [cytosol] + 2 H+ [extracellular space] + Ferredoxin (oxidized form 4:2) [cytosol]
   Genes: EEX22648_1 and EEX22649_1 and EEX22650_1 and EEX22651_1 and EEX22652_1 and EEX22653_1

63. Spermidine transport via ABC system, EC 3.6.3.31
   ATP [cytosol] + H2O [cytosol] + Spermidine [extracellular space] → ADP [cytosol] + H+ [cytosol] + Phosphate [cytosol] + Spermidine [cytosol]
   Genes: EEX21562_1 and EEX21563_1 and EEX21564_1 and EEX21565_1

64. Sulfur diffusion
   Sulfur [extracellular space] ⇌ Sulfur [cytosol]
   Genes: none (spontaneous)

65. Sucrose transport via PEP:Pyr PTS
   Phosphoenolpyruvate [cytosol] + Sucrose [extracellular space] → Pyruvate [cytosol] + Sucrose 6-phosphate [cytosol]

66. Thymine transport inout via proton symport
   H+ [extracellular space] + Thymine [extracellular space] ⇌ H+ [cytosol] + Thymine [cytosol]

67. Trehalose  transport via ABC system
   ATP [cytosol] + H2O [cytosol] + Trehalose [extracellular space] → ADP [cytosol] + H+ [cytosol] + Phosphate [cytosol] + Trehalose [cytosol]
   Genes: EEX21417_1 and EEX21441_1 and EEX21442_1

68. Trehalose transport via PEP:Pyr PTS, EC 2.7.1.69
   Phosphoenolpyruvate [cytosol] + Trehalose [extracellular space] → Pyruvate [cytosol] + Alpha,alpha'-Trehalose 6-phosphate [cytosol]

69. Tetradecanoate transport via proton symport
   H+ [periplasm] + Tetradecanoate (n-C14:0) [periplasm] → H+ [cytosol] + Tetradecanoate (n-C14:0) [cytosol]

70. Uracil transport in via proton symport
   H+ [extracellular space] + Uracil [extracellular space] → H+ [cytosol] + Uracil [cytosol]
   Genes: EEX20644_1

71. Urate permease
   H+ [extracellular space] + Urate [extracellular space] ⇌ H+ [cytosol] + Urate [cytosol]

72. L valine reversible transport via proton symport
   H+ [extracellular space] + L-Valine [extracellular space] ⇌ H+ [cytosol] + L-Valine [cytosol]
   Genes: EEX20351_1

73. Xanthine transport in via proton symport
   H+ [extracellular space] + Xanthine [extracellular space] → H+ [cytosol] + Xanthine [cytosol]
   Genes: EEX22791_1

74. Xylotriose ABC transport
   ATP [cytosol] + H2O [cytosol] + Xylotriose [extracellular space] → ADP [cytosol] + H+ [cytosol] + Phosphate [cytosol] + Xylotriose [cytosol]

75. D-xylose transport via ABC system
   ATP [cytosol] + H2O [cytosol] + D-Xylose [extracellular space] → ADP [cytosol] + H+ [cytosol] + Phosphate [cytosol] + D-Xylose [cytosol]
   Genes: EEX21417_1 and EEX21441_1 and EEX21442_1

76. Xylobiose ABC transport
   ATP [cytosol] + H2O [cytosol] + Xylobiose [extracellular space] → ADP [cytosol] + H+ [cytosol] + Phosphate [cytosol] + Xylobiose [cytosol]

77. L-cysteine transport via ABC system, EC 3.6.3.21
   ATP [cytosol] + H2O [cytosol] + L-Cysteine [extracellular space] → ADP [cytosol] + L-Cysteine [cytosol] + H+ [cytosol] + Phosphate [cytosol]

78. Cobalt transport via ABC system
   ATP [cytosol] + H2O [cytosol] + Co2+ [extracellular space] → ADP [cytosol] + Co2+ [cytosol] + H+ [cytosol] + Phosphate [cytosol]
   Genes: (EEX21139_1 and EEX21140_1 and EEX21141_1) or (EEX21485_1 and EEX21486_1 and EEX21487_1)

79. Cobalt (Co+2) transport via diffusion (extracellular to cytoplasm)
   Co2+ [cytosol] ⇌ Co2+ [extracellular space]
   Genes: EEX22876_1

80. Copper transport via ABC system, EC 3.6.3.4
   ATP [cytosol] + H2O [cytosol] + Cu2+ [extracellular space] → ADP [cytosol] + Cu2+ [cytosol] + H+ [cytosol] + Phosphate [cytosol]

81. Copper export via ATPase, EC 3.6.3.4
   ATP [cytosol] + Cu2+ [cytosol] + H2O [cytosol] → ADP [cytosol] + H+ [cytosol] + Phosphate [cytosol] + Cu2+ [extracellular space]
   Genes: EEX20706_1

82. Nitrite transport in via proton symport, reversible
   H+ [extracellular space] + Nitrite [extracellular space] ⇌ H+ [cytosol] + Nitrite [cytosol]
   Genes: EEX22905_1

83. Nitrite transport out via proton antiport
   Nitrite [cytosol] + H+ [extracellular space] → H+ [cytosol] + Nitrite [extracellular space]
   Genes: EEX22905_1